One subsystem of KBase model GCF_000953655.1, a genome-scale metabolic model of Legionella hackeliae: 7 reactions and 9 genes.
The model file names no subsystems; reactions are grouped by the subsystem or pathway that their identifiers have in BiGG, VMH, KEGG or MetaCyc, so a group may be only a fragment of its pathway.

1. (R)-3-Hydroxybutanoyl-CoA:NADP+ oxidoreductase, EC 1.1.1.36
   NADP + (R)-3-Hydroxybutanoyl-CoA <-> NADPH + H+ + Acetoacetyl-CoA  (cytosol)
   Genes: LHA_RS13545 and LHA_RS13550
   KEGG R01977

2. hydrogen-peroxide:hydrogen-peroxide oxidoreductase, EC 1.11.1.21, 1.11.1.6
   2 H2O2 -> 2 H2O + O2  (cytosol)
   Genes: LHA_RS11675
   KEGG R00009

3. 4-hydroxy-2-oxoglutarate glyoxylate-lyase (pyruvate-forming), EC 4.1.3.16, 4.1.3.42
   4-Hydroxy-2-oxoglutarate <-> Pyruvate + Glyoxalate  (cytosol)
   Genes: LHA_RS07050
   KEGG R00470

4. aldehyde dehydrogenase (glyoxylate, NAD)
   H2O + NAD + Glyoxalate <-> NADH + 2 H+ + Oxalate  (cytosol)
   Genes: LHA_RS04540 and LHA_RS08310 and LHA_RS01145

5. L-Glutamate:ferredoxin oxidoreductase (transaminating), EC 1.4.7.1
   2 L-Glutamate + 2 Oxidizedferredoxin <-> 2-Oxoglutarate + L-Glutamine + 2 H+ + 2 Reducedferredoxin  (cytosol)
   Genes: LHA_RS11265
   KEGG R00021

6. Formate:NAD+ oxidoreductase, EC 1.17.1.9, 1.2.1.2
   NAD + Formate -> NADH + CO2  (cytosol)
   Genes: LHA_RS06220
   KEGG R00519

7. glycine synthase, EC 1.4.4.2, 1.8.1.4, 2.1.2.10
   NADH + CO2 + NH3 + 5-10-Methylenetetrahydrofolate -> NAD + Glycine + Tetrahydrofolate  (cytosol)
   KEGG R01221

Subsystem: Glyoxylate and dicarboxylate metabolism